# Penicillin and cephalosporin biosynthesis - Arthrobacter sp. ATCC 21022
KEGG pathway arz00311
Organism: Arthrobacter sp. ATCC 21022 (Prokaryotes > Bacteria > Actinomycetota > Paenarthrobacter)
Projected from a reference pathway through KEGG orthologs, so not all of it need apply to this organism.
Only part of this genome's gene assignments is listed here.
Class: Metabolism > Biosynthesis of other secondary metabolites

[Reactions]
* Cephalosporin C => Deacetylcephalosporin C. Cephalosporin C + H2O <=> Deacetylcephalosporin C + Acetate (R03062, EC 3.1.1.41). Catalysed by cephalosporin-C deacetylase: AUT26_15780.
* Penicillin => 6-Aminopenicillanate. Penicillin + H2O <=> Carboxylate + 6-Aminopenicillanate (R02170, EC 3.5.1.11). Catalysed by penicillin G amidase: AUT26_17480.
